One subsystem of AGORA2 Enterococcus faecalis ERV63, a genome-scale metabolic model of Enterococcus faecalis ERV63, version 2.01: 9 reactions and 14 genes.

- N2-Acetyl-L-aminoadipyl-delta-phosphate + Nicotinamide adenine dinucleotide phosphate - reduced => N2-Acetyl-L-aminoadipate semialdehyde + Nicotinamide adenine dinucleotide phosphate + hydrogenphosphate in the cytosol. Lysine biosynthesis AAA pathway 2/AcetylCoA to Lysine, encoded by HMPREF1336_RS10130 or WP_002382160.1.
- Water + Lysopine + Nicotinamide adenine dinucleotide phosphate <=> proton + L-lysine + Nicotinamide adenine dinucleotide phosphate - reduced + Pyruvate in the cytosol. N2-(D-1-carboxylethyl)-L-lysine:NADP+ oxidoreductase (L-lysine-forming), encoded by WP_002383380.1 or HMPREF1336_RS07080 or HMPREF1336_RS18855 or WP_002382757.1.
- proton + L-lysine => 1,5-Diaminopentane + Carbon dioxide in the cytosol. lysine decarboxylase (EC 4.1.1.18), no gene assigned.
- L-Aspartate 4-semialdehyde + Pyruvate <=> 4-hydroxy-tetrahydrodipicolinate + Water + proton in the cytosol. 4-hydroxy-tetrahydrodipicolinate synthase, encoded by 1134793.3.1207.peg or 1134793.3.3000.peg.
- 4-hydroxy-tetrahydrodipicolinate + proton + Nicotinamide adenine dinucleotide - reduced <=> Water + Nicotinamide adenine dinucleotide + 2,3,4,5-Tetrahydrodipicolinate in the cytosol. 4-hydroxy-tetrahydrodipicolinate reductase, encoded by 1134793.3.911.peg.
- L-glutamate + Water + proton + 2,3,4,5-Tetrahydrodipicolinate => LL-2,6-Diaminoheptanedioate + 2-Oxoglutarate in the cytosol. L,L-diaminopimelate aminotransferase (irreversible), encoded by 1134793.3.1256.peg.
- LL-2,6-Diaminoheptanedioate <=> meso-2,6-Diaminoheptanedioate in the cytosol. diaminopimelate epimerase (EC 5.1.1.7), encoded by HMPREF1336_RS15760 or WP_002361202.1.
- 2-Oxoglutarate + N6-Acetyl-LL-2,6-diaminoheptanedioate <=> N Acetyl L 2 amino 6 oxopimelate + L-glutamate in the cytosol. Acetyl-L,L-diaminopimelate aminotransferase (EC 2.6.1.-), encoded by 1134793.3.1255.peg.
- Water + N6-Acetyl-LL-2,6-diaminoheptanedioate => LL-2,6-Diaminoheptanedioate + Acetate in the cytosol. N-acetyl-L,L-diaminopimelate deacetylase irreversible, encoded by 1134793.3.2277_17.peg.

Genes: 1134793.3.1256.peg, 1134793.3.911.peg, 1134793.3.1207.peg, 1134793.3.3000.peg, HMPREF1336_RS10130, WP_002382160.1, 1134793.3.1255.peg, WP_002383380.1, HMPREF1336_RS07080, HMPREF1336_RS18855, WP_002382757.1, 1134793.3.2277_17.peg, HMPREF1336_RS15760, WP_002361202.1

Subsystem: Lysine metabolism